One subsystem of AGORA2 Klebsiella pneumoniae subsp pneumoniae ST258 490, a genome-scale metabolic model of Klebsiella pneumoniae subsp pneumoniae ST258 490, version 2.01: 22 reactions and 57 genes.
Reactions are grouped by the subsystem they have in other AGORA2 strains.

1. 3, 4-Dihydroxyphenylethyleneglycol:NAD+ Oxidoreductase, EC 1.1.1.1
   3,4-Dihydroxymandelaldehyde + H+ + NADH <=> 3,4-Dihydroxyphenylethyleneglycol + NAD+  (cytoplasm)
   Genes: WP_002904422.1 or B333_RS0114175 or B333_RS0116185 or B333_RS0119815 or WP_004151427.1 or B333_RS0117380 or WP_004151164.1 or B333_RS0112505 or B333_RS0122280 or B333_RS01000000129800 or WP_002901258.1 or WP_002886990.1 or WP_019404977.1 or WP_002901714.1

2. 3-Hydroxyphenylacetate,NADH:oxygen oxidoreductase (3-hydroxylating), EC 1.14.13.3
   3-Hydroxyphenylacetate + H+ + NADH + O2 => (3,4-dihydroxyphenyl)acetate + H2O + NAD+  (cytoplasm)
   Genes: WP_002887467.1 or B333_RS0121860

3. 3,4-dihydroxyphenylacetate 2,3-dioxygenase, EC 1.13.11.15
   (3,4-dihydroxyphenyl)acetate + O2 => 5-Carboxymethyl-2-hydroxymuconate semialdehyde + H+  (cytoplasm)
   Genes: B333_RS0121830 or WP_002887492.1 or B333_RS0121830 or WP_002887492.1

4. 4 carboxy 2 hydroxymuconate 6 semialdehyde dehydrogenase, EC 1.1.1.312
   5-Carboxymethyl-2-hydroxymuconate semialdehyde + H2O + NAD+ => 5-Carboxymethyl-2-hydroxymuconate + 2 H+ + NADH  (cytoplasm)
   Genes: WP_002887494.1 or B333_RS0121825

5. 5 carboxymethyl 2 hydroxymuconate delta isomerase, EC 5.3.3.10
   5-Carboxymethyl-2-hydroxymuconate <=> 5-Carboxy-2-oxohept-3-enedioate  (cytoplasm)
   Genes: B333_RS0121835

6. 5 carboxy 2 oxohept 3 enedioate decarboxylation, EC 4.1.1.68
   5-Carboxy-2-oxohept-3-enedioate + H+ => 2-Hydroxyhepta-2-4-dienedioate + CO2  (cytoplasm)
   Genes: B333_RS0121820 or B333_RS0121815

7. 2-hydroxyhepta-2,4-diene-1,7-dioate isomerase, EC 4.1.1.68
   2-Hydroxyhepta-2-4-dienedioate <=> 2-Oxohept-3-ene-1,7-dioate  (cytoplasm)
   Genes: WP_002887500.1 or B333_RS0121820 or WP_002887498.1 or B333_RS0121815

8. 2-oxo-hept-3-ene-1,7-dioate hydratase, EC 4.2.1.-
   2-Oxohept-3-ene-1,7-dioate + H2O => 2,4-Dihydroxyhept-2-enedioate  (cytoplasm)
   Genes: B333_RS0121840 or WP_002887487.1

9. 2,4-dihydroxyhept-2-ene-1,7-dioic acid aldolase, EC 4.1.2.52
   2,4-Dihydroxyhept-2-enedioate => Pyruvate + Succinic semialdehyde  (cytoplasm)
   Genes: B333_RS0121845

10. Dopachrome Tautomerase, EC 5.3.3.12
   L-dopachromate <=> 5,6-dihydroxyindole-2-carboxylate  (cytoplasm)
   Genes: B333_RS0123255

11. Arogenate dehydrogenase (NAD+), EC 1.3.1.43
   L-Arogenate + NAD+ <=> CO2 + NADH + L-tyrosine  (cytoplasm)
   Genes: 1212766.3.4037_10_23.peg

12. 2-iminoacetate synthase
   S-Adenosyl-L-methionine + NADPH + L-tyrosine <=> 5-Deoxyadenosine + H+ + Iminoglycine + L-methionine + NADP+ + p-Cresol  (cytoplasm)
   Genes: 1212766.3.3837.peg

13. Tyrosine Transaminase, EC 2.6.1.1, 2.6.1.5, 2.6.1.57, 2.6.1.9
   2-Oxoglutarate + L-tyrosine <=> 3-(4-hydroxyphenyl)pyruvate + L-glutamate  (cytoplasm)
   Genes: 1212766.3.1510_16.peg or 1212766.3.1799_21.peg or 1212766.3.1850_21.peg or 1212766.3.2427_21.peg or 1212766.3.2937_16.peg or 1212766.3.2941_21.peg or 1212766.3.3535_21.peg or 1212766.3.5005_21.peg or 1212766.3.5006_21.peg or 1212766.3.8_20.peg or 1212766.3.835_21.peg

14. 4-Hydroxyphenylpyruvate:Oxygen Oxidoreductase, EC 1.13.11.27
   3-(4-hydroxyphenyl)pyruvate + O2 => CO2 + homogentisate  (cytoplasm)
   Genes: B333_RS0115355 or WP_004151843.1 or B333_RS0115355 or WP_004151843.1

15. 4-Hydroxyphenylpyruvate:oxygen oxidoreductase (decarboxylating)
   2 3-(4-hydroxyphenyl)pyruvate + O2 => 2 4-hydroxyphenylacetate + 2 CO2  (cytoplasm)
   Genes: WP_002896406.1

16. 4-hydroxyphenylacetate,nadh[c]:oxygen oxidoreductase (3-hydroxylating), EC 1.14.13.3
   4-hydroxyphenylacetate + H+ + NADH + O2 => (3,4-dihydroxyphenyl)acetate + H2O + NAD+  (cytoplasm)
   Genes: WP_002887467.1 or B333_RS0121860

17. 3-Maleylpyruvate cis-trans-isomerase
   Maleylpyruvate <=> 3-Fumarylpyruvate  (cytoplasm)
   Genes: WP_002891856.1 or WP_002920140.1 or WP_029505313.1

18. prephenate dehydrogenase, EC 1.3.1.12
   NAD+ + Prephenate => 3-(4-hydroxyphenyl)pyruvate + CO2 + NADH  (cytoplasm)
   Genes: 1212766.3.4037_10_23.peg

19. PrephenateNADP+ oxidoreductase(decarboxylating), EC 1.3.1.13
   NADP+ + Prephenate => 3-(4-hydroxyphenyl)pyruvate + CO2 + NADPH  (cytoplasm)
   Genes: B333_RS0120040

20. ATP:[protein]-L-tyrosine O-phosphotransferase (receptor-type)
   ATP + H+ + Protein tyrosine <=> Protein Tyrosine Phosphate + ADP  (cytoplasm)
   Genes: WP_002888340.1 or WP_004150925.1 or WP_002917727.1 or WP_004152838.1 or WP_004141189.1 or WP_002906026.1

21. Catechol O-Methyltransferase, EC 2.1.1.6
   S-Adenosyl-L-methionine + Tyramine => N-methyltyraminium + S-Adenosyl-L-homocysteine + H+  (cytoplasm)
   Genes: B333_RS0117725

22. Tyramine:Oxygen Oxidoreductase (Deaminating) (Flavin-Containing) (Cytosol), EC 1.4.3.21, 1.4.3.4, 1.4.9.2, 1.4.99.4
   H2O + O2 + Tyramine => (4-hydroxyphenyl)acetaldehyde + Hydrogen peroxide + Ammonium  (cytoplasm)
   Genes: B333_RS0126910

Subsystem: Tyrosine metabolism